One subsystem of AGORA2 Serratia sp FGI94, a genome-scale metabolic model of Serratia sp FGI94, version 2.01: 43 reactions and 22 genes.

1. glucosamine-1-phosphate N-acetyltransferase, EC 2.3.1.157
   Acetyl-CoA + D-Glucosamine 1-phosphate -> N-Acetyl-D-glucosamine 1-phosphate + CoA + H+  (cytosol)
   Genes: Serratia_sp_FGI94__.RAST.CDS.4604 and Serratia_sp_FGI94__.RAST.CDS.4604
   MetaNetX MNXR2417

2. glutamine synthetase (uaaAgld), EC 6.3.1.2
   ATP + Ammonium + Undecaprenyl-diphospho-N-acetylmuramoyl-(N-acetylglucosamine)-L-alanyl-D-glutamyl-L-lysyl-D-alanyl-D-alanine -> ADP + H+ + phosphate + Undecaprenyl-diphospho-N-acetylmuramoyl-(N-acetylglucosamine)-L-alanyl-D-glutaminyl-L-lysyl-D-alanyl-D-alanine  (cytosol)
   Genes: Serratia_sp_FGI94__.RAST.CDS.4563
   MetaNetX MNXR83019

3. Hexadecanoyl(palmitoyl)-glycerol-3-phosphate O-acyltransferase
   Glycerol 3-phosphate + fa6coa,Iso-C16:0 CoA Isohexadecanoyl-CoA <-> 1-hexadecanoyl-sn-glycerol 3-phosphate + CoA  (cytosol)
   Genes: Serratia_sp_FGI94__.RAST.CDS.4222 or (Serratia_sp_FGI94__.RAST.CDS.4042 and Serratia_sp_FGI94__.RAST.CDS.1797)
   MetaNetX MNXR80496

4. phosphoglucosamine mutase, EC 5.4.2.10
   D-Glucosamine 1-phosphate <-> D-Glucosamine 6-phosphate  (cytosol)
   Genes: Serratia_sp_FGI94__.RAST.CDS.368
   MetaNetX MNXR4183

5. Polyglycerol-phosphate alpha-glucosyltransferase
   Prenol-45n teichoic acid + 45 UDPglucose <-> 45 H+ + Prenol-45n teichoic acid-glucose substituted + 45 UDP  (cytosol)
   Genes: Serratia_sp_FGI94__.RAST.CDS.1486
   MetaNetX MNXR80491

6. Stearoyl-glycerol-3-phosphate O-acyltransferase
   Glycerol 3-phosphate + Stearoyl-CoA (n-C18:0CoA) -> 1-octadecanoyl-sn-glycerol 3-phosphate + CoA  (cytosol)
   Genes: Serratia_sp_FGI94__.RAST.CDS.4222 or (Serratia_sp_FGI94__.RAST.CDS.1797 and Serratia_sp_FGI94__.RAST.CDS.4042)
   MetaNetX MNXR92341

7. Tetradecanoyl-CoA(myristoyl)-glycerol-3-phosphate O-acyltransferase
   Glycerol 3-phosphate + Tetradecanoyl-CoA (n-C14:0CoA) <-> 1-tetradecanoyl-sn-glycerol 3-phosphate + CoA  (cytosol)
   Genes: Serratia_sp_FGI94__.RAST.CDS.4222 or (Serratia_sp_FGI94__.RAST.CDS.4042 and Serratia_sp_FGI94__.RAST.CDS.1797)
   MetaNetX MNXR28660

8. dTDP-4-amino-4,6-dideoxy-D-glucose transaminase, EC 2.6.1.59
   dTDP-4-dehydro-6-deoxy-alpha-D-glucose(2-) + L-glutamate -> 2-Oxoglutarate + dTDP-4-amino-4,6-dideoxy-D-galactose  (cytosol)
   Genes: Serratia_sp_FGI94__.RAST.CDS.133
   MetaNetX MNXR76035

9. dTDP-4-amino-4,6-dideoxy-D-glucose acetyltransferase, EC 2.3.1.210
   Acetyl-CoA + dTDP-4-amino-4,6-dideoxy-D-galactose -> CoA + dTDP-4-acetamido-4,6-dideoxy-D-galactose + H+  (cytosol)
   Genes: Serratia_sp_FGI94__.RAST.CDS.132
   MetaNetX MNXR94268

10. DTDP-4-Dehydrorhamnose 3, 5-Epimerase, EC 5.1.3.13
   dTDP-4-dehydro-6-deoxy-alpha-D-glucose(2-) -> dTDP-4-dehydro-6-deoxy-L-mannose(2-)  (cytosol)
   Genes: Serratia_sp_FGI94__.RAST.CDS.1472
   MetaNetX MNXR74752

11. Myristoyl-lipoteichoic acid synthesis n=24 linked glucose substituted
   Myristoyllipoteichoic acid (n=24), linked, unsubstituted + 24 UDPglucose <-> 24 H+ + Myristoyllipoteichoic acid (n=24), linked, glucose substituted + 24 UDP  (cytosol)
   Genes: Serratia_sp_FGI94__.RAST.CDS.1486
   MetaNetX MNXR80535

12. Palmitoyl-lipoteichoic acid synthesis n=24 linked glucose substituted
   Palmitoyllipoteichoic acid (n=24), linked, unsubstituted + 24 UDPglucose <-> 24 H+ + Palmitoyllipoteichoic acid (n=24), linked, glucose substituted + 24 UDP  (cytosol)
   Genes: Serratia_sp_FGI94__.RAST.CDS.1486
   MetaNetX MNXR80534

13. Stearoyl-lipoteichoic acsd synthesis n=24 linked glucose substituted
   Stearoyllipoteichoic acid (n=24), linked, unsubstituted + 24 UDPglucose <-> 24 H+ + Stearoyllipoteichoic acid (n=24), linked, glucose substituted + 24 UDP  (cytosol)
   Genes: Serratia_sp_FGI94__.RAST.CDS.1486
   MetaNetX MNXR80536

14. Anteisopentadecanoyl-lipoteichoic acid synthesis n=24 linked glucose substituted
   Anteisopentadecanoyllipoteichoic acid (n=24), linked, unsubstituted + 24 UDPglucose <-> Anteisopentadecanoyllipoteichoic acid (n=24), linked, glucose substituted + 24 H+ + 24 UDP  (cytosol)
   Genes: Serratia_sp_FGI94__.RAST.CDS.1486
   MetaNetX MNXR80541

15. Anteisoheptadecanoyl-lipoteichoic acid synthesis n=24 linked glucose substituted
   Anteisoheptadecanoyllipoteichoic acid (n=24), linked, unsubstituted + 24 UDPglucose <-> Anteisoheptadecanoyllipoteichoic acid (n=24), linked, glucose substituted + 24 H+ + 24 UDP  (cytosol)
   Genes: Serratia_sp_FGI94__.RAST.CDS.1486
   MetaNetX MNXR80538

16. Isotetradecanoyl-lipoteichoic acid synthesis n=24 linked glucose substituted
   Isotetradecanoyllipoteichoic acid (n=24), linked, unsubstituted + 24 UDPglucose <-> 24 H+ + Isotetradecanoyllipoteichoic acid (n=24), linked, glucose substituted + 24 UDP  (cytosol)
   Genes: Serratia_sp_FGI94__.RAST.CDS.1486
   MetaNetX MNXR80539

17. Isopentadecanoyl-lipoteichoic acid synthesis n=24 linked glucose substituted
   Isopentadecanoyllipoteichoic acid (n=24), linked, unsubstituted + 24 UDPglucose <-> 24 H+ + Isopentadecanoyllipoteichoic acid (n=24), linked, glucose substituted + 24 UDP  (cytosol)
   Genes: Serratia_sp_FGI94__.RAST.CDS.1486
   MetaNetX MNXR80540

18. Isohexadecanoyl-lipoteichoic acid synthesis n=24 linked glucose substituted
   Isohexadecanoyllipoteichoic acid (n=24), linked, unsubstituted + 24 UDPglucose <-> 24 H+ + Isohexadecanoyllipoteichoic acid (n=24), linked, glucose substituted + 24 UDP  (cytosol)
   Genes: Serratia_sp_FGI94__.RAST.CDS.1486
   MetaNetX MNXR80542

19. Isoheptadecanoyl-lipoteichoic acid synthesis n=24 linked glucose substituted
   Isoheptadecanoyllipoteichoic acid (n=24), linked, unsubstituted + 24 UDPglucose <-> 24 H+ + Isoheptadecanoyllipoteichoic acid (n=24), linked, glucose substituted + 24 UDP  (cytosol)
   Genes: Serratia_sp_FGI94__.RAST.CDS.1486
   MetaNetX MNXR80537

20. myristoyl-lipoteichoic acid synthesis (n=24), linked, N-acetylglucosamine substituted, EC 2.7.8.-
   Myristoyllipoteichoic acid (n=24), linked, unsubstituted + 24 UDP-N-acetyl-alpha-D-glucosamine(2-) <-> 24 H+ + Myristoyllipoteichoic acid (n=24), linked, N-acetyl-D-glucosamine + 24 UDP  (cytosol)
   Genes: Serratia_sp_FGI94__.RAST.CDS.2677 or Serratia_sp_FGI94__.RAST.CDS.128
   MetaNetX MNXR67455

21. palmitoyl-lipoteichoic acid synthesis (n=24), linked, N-acetylglucosamine substituted, EC 2.7.8.-
   Palmitoyllipoteichoic acid (n=24), linked, unsubstituted + 24 UDP-N-acetyl-alpha-D-glucosamine(2-) <-> 24 H+ + Palmitoyllipoteichoic acid (n=24), linked, N-acetyl-D-glucosamine + 24 UDP  (cytosol)
   Genes: Serratia_sp_FGI94__.RAST.CDS.128 or Serratia_sp_FGI94__.RAST.CDS.2677
   MetaNetX MNXR67454

22. stearoyl-lipoteichoic acid synthesis (n=24), linked, N-acetylglucosamine substituted, EC 2.7.8.-
   Stearoyllipoteichoic acid (n=24), linked, unsubstituted + 24 UDP-N-acetyl-alpha-D-glucosamine(2-) <-> 24 H+ + Stearoyllipoteichoic acid (n=24), linked, N-acetyl-D-glucosamine + 24 UDP  (cytosol)
   Genes: Serratia_sp_FGI94__.RAST.CDS.128 or Serratia_sp_FGI94__.RAST.CDS.2677
   MetaNetX MNXR67456

23. anteisopentadecanoyl-lipoteichoic acid synthesis (n=24), linked, N-acetylglucosamine substituted, EC 2.7.8.-
   Anteisopentadecanoyllipoteichoic acid (n=24), linked, unsubstituted + 24 UDP-N-acetyl-alpha-D-glucosamine(2-) <-> Anteisopentadecanoyllipoteichoic acid (n=24), linked, N-acetyl-D-glucosamine + 24 H+ + 24 UDP  (cytosol)
   Genes: Serratia_sp_FGI94__.RAST.CDS.2677 or Serratia_sp_FGI94__.RAST.CDS.128
   MetaNetX MNXR67461

24. anteisoheptadecanoyl-lipoteichoic acid synthesis (n=24), linked, N-acetylglucosamine substituted, EC 2.7.8.-
   Anteisoheptadecanoyllipoteichoic acid (n=24), linked, unsubstituted + 24 UDP-N-acetyl-alpha-D-glucosamine(2-) <-> Anteisoheptadecanoyllipoteichoic acid (n=24), linked, N-acetyl-D-glucosamine + 24 H+ + 24 UDP  (cytosol)
   Genes: Serratia_sp_FGI94__.RAST.CDS.128 or Serratia_sp_FGI94__.RAST.CDS.2677
   MetaNetX MNXR67458

25. isotetradecanoyl-lipoteichoic acid synthesis (n=24), linked, N-acetylglucosamine substituted, EC 2.7.8.-
   Isotetradecanoyllipoteichoic acid (n=24), linked, unsubstituted + 24 UDP-N-acetyl-alpha-D-glucosamine(2-) <-> 24 H+ + Isotetradecanoyllipoteichoic acid (n=24), linked, N-acetyl-D-glucosamine + 24 UDP  (cytosol)
   Genes: Serratia_sp_FGI94__.RAST.CDS.128 or Serratia_sp_FGI94__.RAST.CDS.2677
   MetaNetX MNXR67459

26. isopentadecanoyl-lipoteichoic acid synthesis (n=24), linked, N-acetylglucosamine substituted, EC 2.7.8.-
   Isopentadecanoyllipoteichoic acid (n=24), linked, unsubstituted + 24 UDP-N-acetyl-alpha-D-glucosamine(2-) <-> 24 H+ + Isopentadecanoyllipoteichoic acid (n=24), linked, N-acetyl-D-glucosamine + 24 UDP  (cytosol)
   Genes: Serratia_sp_FGI94__.RAST.CDS.2677 or Serratia_sp_FGI94__.RAST.CDS.128
   MetaNetX MNXR67460

27. isohexadecanoyl-lipoteichoic acid synthesis (n=24), linked, N-acetylglucosamine substituted, EC 2.7.8.-
   Isohexadecanoyllipoteichoic acid (n=24), linked, unsubstituted + 24 UDP-N-acetyl-alpha-D-glucosamine(2-) <-> 24 H+ + Isohexadecanoyllipoteichoic acid (n=24), linked, N-acetyl-D-glucosamine + 24 UDP  (cytosol)
   Genes: Serratia_sp_FGI94__.RAST.CDS.128 or Serratia_sp_FGI94__.RAST.CDS.2677
   MetaNetX MNXR67462

28. isoheptadecanoyl-lipoteichoic acid synthesis (n=24), linked, N-acetylglucosamine substituted, EC 2.7.8.-
   Isoheptadecanoyllipoteichoic acid (n=24), linked, unsubstituted + 24 UDP-N-acetyl-alpha-D-glucosamine(2-) <-> 24 H+ + Isoheptadecanoyllipoteichoic acid (n=24), linked, N-acetyl-D-glucosamine + 24 UDP  (cytosol)
   Genes: Serratia_sp_FGI94__.RAST.CDS.2677 or Serratia_sp_FGI94__.RAST.CDS.128
   MetaNetX MNXR67457

29. UDP-N-acetylenolpyruvoylglucosamine reductase, EC 1.1.1.158
   H+ + NADPH + UDP-N-acetyl-3-O-(1-carboxyvinyl)-D-glucosamine -> NADP+ + UDP-N-acetylmuramate  (cytosol)
   Genes: Serratia_sp_FGI94__.RAST.CDS.227
   MetaNetX MNXR55988

30. UDP-N-acetylmuramoyl-L-alanine synthetase, EC 6.3.2.8
   L-alanine + ATP + UDP-N-acetylmuramate -> ADP + H+ + phosphate + UDP-N-acetylmuramoyl-L-alanine  (cytosol)
   Genes: Serratia_sp_FGI94__.RAST.CDS.697
   MetaNetX MNXR55986

31. UDP-N-acetylmuramoyl-L-alanyl-D-glutamate synthetase, EC 6.3.2.9
   ATP + D-Glutamate + UDP-N-acetylmuramoyl-L-alanine -> ADP + H+ + phosphate + UDP-N-acetylmuramoyl-L-alanyl-D-glutamate  (cytosol)
   Genes: Serratia_sp_FGI94__.RAST.CDS.694
   MetaNetX MNXR5205

32. UDP-N-acetylmuramoyl-L-alanyl-D-glutamyl-meso-2,6-diaminopimelate synthetase, EC 6.3.2.13
   meso-2,6-Diaminoheptanedioate + ATP + UDP-N-acetylmuramoyl-L-alanyl-D-glutamate -> ADP + H+ + phosphate + UDP-N-acetylmuramoyl-L-alanyl-D-gamma-glutamyl-meso-2,6-diaminopimelate  (cytosol)
   Genes: Serratia_sp_FGI94__.RAST.CDS.691
   MetaNetX MNXR5186

33. UDP-N-acetylmuramoyl-L-alanyl-D-glutamyl-meso-2,6-diaminopimeloyl-D-alanyl-D-alanine synthetase, EC 6.3.2.15
   D-Alanyl-D-alanine + ATP + UDP-N-acetylmuramoyl-L-alanyl-D-gamma-glutamyl-meso-2,6-diaminopimelate -> ADP + H+ + phosphate + UDP-N-acetylmuramoyl-L-alanyl-D-glutamyl-meso-2,6-diaminopimeloyl-D-alanyl-D-alanine  (cytosol)
   MetaNetX MNXR5251

34. phospho-N-acetylmuramoyl-pentapeptide-transferase (meso-2,6-diaminopimelate), EC 2.7.8.13
   Undecaprenyl phosphate + UDP-N-acetylmuramoyl-L-alanyl-D-glutamyl-meso-2,6-diaminopimeloyl-D-alanyl-D-alanine -> Undecaprenyl-diphospho-N-acetylmuramoyl-L-alanyl-D-glutamyl-meso-2,6-diaminopimeloyl-D-alanyl-D-alanine + UMP  (cytosol)
   Genes: Serratia_sp_FGI94__.RAST.CDS.693
   MetaNetX MNXR4101

35. UDP-N-acetylglucosamine-N-acetylmuramyl-(pentapeptide)pyrophosphoryl-undecaprenol N-acetylglucosamine transferase, EC 2.4.1.227
   UDP-N-acetyl-alpha-D-glucosamine(2-) + Undecaprenyl-diphospho-N-acetylmuramoyl-L-alanyl-D-glutamyl-meso-2,6-diaminopimeloyl-D-alanyl-D-alanine -> H+ + Undecaprenyl-diphospho-N-acetylmuramoyl-(N-acetylglucosamine)-L-ala-D-glu-meso-2,6-diaminopimeloyl-D-ala-D-ala + UDP  (cytosol)
   Genes: Serratia_sp_FGI94__.RAST.CDS.696
   MetaNetX MNXR55985

36. glutamine synthetase (uaagmda), EC 6.3.1.2
   ATP + Ammonium + Undecaprenyl-diphospho-N-acetylmuramoyl-(N-acetylglucosamine)-L-ala-D-glu-meso-2,6-diaminopimeloyl-D-ala-D-ala -> ADP + H+ + phosphate + Undecaprenyl-diphospho-N-acetylmuramoyl-(N-acetylglucosamine)-L-alanyl-D-glutaminyl-meso-2,6-diaminopimeloyl-D-alanyl-D-alanine  (cytosol)
   Genes: Serratia_sp_FGI94__.RAST.CDS.4563
   MetaNetX MNXR83021

37. Peptidoglycan subunit synthesis
   Peptidoglycan polymer (n-1 subunits) + H+ + Undecaprenyl-diphospho-N-acetylmuramoyl-(N-acetylglucosamine)-L-ala-D-glu-meso-2,6-diaminopimeloyl-D-ala-D-ala -> Peptidoglycan polymer (n subunits) + CO2 + Undecaprenyl diphosphate  (cytosol)
   Genes: Serratia_sp_FGI94__.RAST.CDS.4349 or Serratia_sp_FGI94__.RAST.CDS.3716
   MetaNetX MNXR67415

38. undecaprenyl-diphosphatase, EC 3.6.1.27
   H2O + Undecaprenyl diphosphate -> H+ + phosphate + Undecaprenyl phosphate  (cytosol)
   Genes: Serratia_sp_FGI94__.RAST.CDS.4040
   MetaNetX MNXR55989

39. UDP-N-acetylglucosamine:undecaprenylphosphate N-acetylglucosamine -1-phosphate transferase, EC 2.7.8.33
   UDP-N-acetyl-alpha-D-glucosamine(2-) + Undecaprenyl phosphate -> UMP + Undecaprenyl diphospho N-acetyl-glucosamine  (cytosol)
   Genes: Serratia_sp_FGI94__.RAST.CDS.2677 or Serratia_sp_FGI94__.RAST.CDS.128
   MetaNetX MNXR81467

40. phospho-N-acetylmuramoyl-pentapeptide-transferase (gamma-glutamate), EC 2.7.8.13
   UDP-N-acetylmuramoyl-L-alanyl-gamma-D-glutamyl-L-lysyl-D-alanyl-D-alanine + Undecaprenyl phosphate -> Undecaprenyl-diphospho-N-acetylmuramoyl-L-alanyl-gamma-D-glutamyl-L-lysyl-D-alanyl-D-alanine + UMP  (cytosol)
   Genes: Serratia_sp_FGI94__.RAST.CDS.693
   MetaNetX MNXR55822

41. UDP-N-acetylglucosamine-N-acetylmuramyl-(pentapeptide)pyrophosphoryl-undecaprenol N-acetylglucosamine transferase, EC 2.4.1.227
   Undecaprenyl-diphospho-N-acetylmuramoyl-L-alanyl-gamma-D-glutamyl-L-lysyl-D-alanyl-D-alanine + UDP-N-acetyl-alpha-D-glucosamine(2-) -> H+ + Undecaprenyl-diphospho-N-acetylmuramoyl-(N-acetylglucosamine)-L-alanyl-gamma-D-glutamyl-L-lysyl-D-alanyl-D-alanine + UDP  (cytosol)
   Genes: Serratia_sp_FGI94__.RAST.CDS.696
   MetaNetX MNXR55984

42. glutamine synthetase (uaaGgla), EC 6.3.1.2
   ATP + Ammonium + Undecaprenyl-diphospho-N-acetylmuramoyl-(N-acetylglucosamine)-L-alanyl-gamma-D-glutamyl-L-lysyl-D-alanyl-D-alanine -> ADP + H+ + phosphate + Undecaprenyl-diphospho-N-acetylmuramoyl-(N-acetylglucosamine)-L-alanyl-D-isoglutaminyl-L-lysyl-D-alanyl-D-alanine  (cytosol)
   Genes: Serratia_sp_FGI94__.RAST.CDS.4563
   MetaNetX MNXR83020

43. Undecaprenyl diphosphate synthase, EC 2.5.1.31
   Farnesyl diphosphate + 8 Isopentenyl diphosphate -> 8 Diphosphate + Undecaprenyl diphosphate  (cytosol)
   Genes: Serratia_sp_FGI94__.RAST.CDS.3536
   MetaNetX MNXR55990

Subsystem: Cell wall biosynthesis